Valine, leucine and isoleucine biosynthesis in Carnobacterium maltaromaticum
Subsystem of Carnobacterium_maltaromaticum_S44_bc39__testmultiplegenomes.RAST.fbamodel (TheMEMOLab/SalmonMicrobialGenomeAtlas_SMGA), a genome-scale metabolic model of Carnobacterium maltaromaticum. It holds 10 reactions and 15 genes.
The model file names no subsystems; reactions are grouped by the subsystem or pathway that their identifiers have in BiGG, VMH, KEGG or MetaCyc, so a group may be only a fragment of its pathway.

1. acetyl CoA 3 methyl 2 oxobutanoate C acetyltransferase thioester hydrolysing carboxymethyl forming (rxn00902_c0), EC 2.3.3.13, 4.1.3.12
   H2O + Acetyl-CoA + 3-Methyl-2-oxobutanoate → CoA + H+ + 2-Isopropylmalate  (cytosol_0)
   Genes: Carnobacterium_maltaromaticum_S44_bc39__testmultiplegenomes.RAST.CDS.4247 or Carnobacterium_maltaromaticum_S44_bc39__testmultiplegenomes.RAST.CDS.4248 or Carnobacterium_maltaromaticum_S44_bc39__testmultiplegenomes.RAST.CDS.4246

2. 2-Isopropylmalate hydro-lyase (rxn02789_c0), EC 4.2.1.33
   2-Isopropylmalate ⇌ H2O + 2-Isopropylmaleate  (cytosol_0)
   Genes: Carnobacterium_maltaromaticum_S44_bc39__testmultiplegenomes.RAST.CDS.4242 or (Carnobacterium_maltaromaticum_S44_bc39__testmultiplegenomes.RAST.CDS.4243 and Carnobacterium_maltaromaticum_S44_bc39__testmultiplegenomes.RAST.CDS.4242) or Carnobacterium_maltaromaticum_S44_bc39__testmultiplegenomes.RAST.CDS.4243

3. 3-Isopropylmalate hydro-lyase (rxn02811_c0), EC 4.2.1.33
   3-Isopropylmalate ⇌ H2O + 2-Isopropylmaleate  (cytosol_0)
   Genes: Carnobacterium_maltaromaticum_S44_bc39__testmultiplegenomes.RAST.CDS.4242 or (Carnobacterium_maltaromaticum_S44_bc39__testmultiplegenomes.RAST.CDS.4243 and Carnobacterium_maltaromaticum_S44_bc39__testmultiplegenomes.RAST.CDS.4242) or Carnobacterium_maltaromaticum_S44_bc39__testmultiplegenomes.RAST.CDS.4243

4. 2 3 Dihydroxy 3 methylpentanoate NADP plus oxidoreductase isomerizing (rxn03435_c0), EC 1.1.1.86
   NADP + 2,3-Dihydroxy-3-methylvalerate ⇌ NADPH + H+ + (R)-3-Hydroxy-3-methyl-2-oxopentanoate  (cytosol_0)
   Genes: Carnobacterium_maltaromaticum_S44_bc39__testmultiplegenomes.RAST.CDS.4249

5. 3-Isopropylmalate:NAD+ oxidoreductase (rxn03062_c0), EC 1.1.1.85
   NAD + 3-Isopropylmalate ⇌ NADH + H+ + 2-isopropyl-3-oxosuccinate  (cytosol_0)
   Genes: Carnobacterium_maltaromaticum_S44_bc39__testmultiplegenomes.RAST.CDS.4245 or Carnobacterium_maltaromaticum_S44_bc39__testmultiplegenomes.RAST.CDS.4244

6. 2-Oxo-4-methyl-3-carboxypentanoate decarboxylation (rxn01208_c0)
   H+ + 2-isopropyl-3-oxosuccinate → CO2 + 4MOP  (cytosol_0)
   Genes: unknown gene

7. 2 3 Dihydroxy 3 methylpentanoate hydro lyase (rxn03437_c0), EC 4.2.1.9
   2,3-Dihydroxy-3-methylvalerate → H2O + 3MOP  (cytosol_0)
   Genes: Carnobacterium_maltaromaticum_S44_bc39__testmultiplegenomes.RAST.CDS.4254 or Carnobacterium_maltaromaticum_S44_bc39__testmultiplegenomes.RAST.CDS.4253

8. 2R 3S 3 methylmalate NAD plus oxidoreductase (rxn00735_c0), EC 1.1.1.85
   NADH + CO2 + 2-Oxobutyrate ⇌ NAD + D-erythro-3-Methylmalate  (cytosol_0)
   Genes: Carnobacterium_maltaromaticum_S44_bc39__testmultiplegenomes.RAST.CDS.4245 or Carnobacterium_maltaromaticum_S44_bc39__testmultiplegenomes.RAST.CDS.4244

9. 2 3 Dihydroxy 3 methylbutanoate NADP plus oxidoreductase isomerizing (rxn03068_c0), EC 1.1.1.86
   NADP + 2,3-Dihydroxy-isovalerate ⇌ NADPH + H+ + 2-Oxo-3-hydroxyisovalerate  (cytosol_0)
   Genes: Carnobacterium_maltaromaticum_S44_bc39__testmultiplegenomes.RAST.CDS.4249

10. pyruvate 2 oxobutanoate acetaldehydetransferase decarboxylating (rxn08043_c0), EC 2.2.1.6
   Pyruvate + H+ + 2-Oxobutyrate → CO2 + 2-Aceto-2-hydroxybutanoate  (cytosol_0)
   Genes: (Carnobacterium_maltaromaticum_S44_bc39__testmultiplegenomes.RAST.CDS.1432 or Carnobacterium_maltaromaticum_S44_bc39__testmultiplegenomes.RAST.CDS.1431) or (Carnobacterium_maltaromaticum_S44_bc39__testmultiplegenomes.RAST.CDS.4252 or Carnobacterium_maltaromaticum_S44_bc39__testmultiplegenomes.RAST.CDS.4251) or Carnobacterium_maltaromaticum_S44_bc39__testmultiplegenomes.RAST.CDS.4250

Genes: Carnobacterium_maltaromaticum_S44_bc39__testmultiplegenomes.RAST.CDS.4247, Carnobacterium_maltaromaticum_S44_bc39__testmultiplegenomes.RAST.CDS.4248, Carnobacterium_maltaromaticum_S44_bc39__testmultiplegenomes.RAST.CDS.4246, Carnobacterium_maltaromaticum_S44_bc39__testmultiplegenomes.RAST.CDS.4249, Carnobacterium_maltaromaticum_S44_bc39__testmultiplegenomes.RAST.CDS.4242, Carnobacterium_maltaromaticum_S44_bc39__testmultiplegenomes.RAST.CDS.4243, Carnobacterium_maltaromaticum_S44_bc39__testmultiplegenomes.RAST.CDS.4245, Carnobacterium_maltaromaticum_S44_bc39__testmultiplegenomes.RAST.CDS.4244, Carnobacterium_maltaromaticum_S44_bc39__testmultiplegenomes.RAST.CDS.4254, Carnobacterium_maltaromaticum_S44_bc39__testmultiplegenomes.RAST.CDS.4253, Carnobacterium_maltaromaticum_S44_bc39__testmultiplegenomes.RAST.CDS.1432, Carnobacterium_maltaromaticum_S44_bc39__testmultiplegenomes.RAST.CDS.1431, Carnobacterium_maltaromaticum_S44_bc39__testmultiplegenomes.RAST.CDS.4252, Carnobacterium_maltaromaticum_S44_bc39__testmultiplegenomes.RAST.CDS.4251, Carnobacterium_maltaromaticum_S44_bc39__testmultiplegenomes.RAST.CDS.4250